Glycerophospholipid metabolism - Dechloromonas sp. TW-R-39-2
KEGG pathway dech00564
Organism: Dechloromonas sp. TW-R-39-2 (Prokaryotes > Bacteria > Betaproteobacteria > Dechloromonas)
Derived from the reference map by orthology, which does not show that the pathway is active here.
Class: Metabolism > Lipid metabolism

Phosphatidylcholine (PC) biosynthesis, PE => PC (module M00091, complete in this genome):
Step 1: Phosphatidylethanolamine => Phosphatidyl-N-methylethanolamine. S-Adenosyl-L-methionine + Phosphatidylethanolamine <=> S-Adenosyl-L-homocysteine + Phosphatidyl-N-methylethanolamine (R02056, EC 2.1.1.17). Catalysed by phosphatidylethanolamine/phosphatidyl-N-methylethanolamine N-methyltransferase: GBK02_15375.
Step 2: Phosphatidyl-N-methylethanolamine => Phosphatidyl-N-dimethylethanolamine. S-Adenosyl-L-methionine + Phosphatidyl-N-methylethanolamine <=> S-Adenosyl-L-homocysteine + Phosphatidyl-N-dimethylethanolamine (R03424, EC 2.1.1.71). Catalysed by phosphatidylethanolamine/phosphatidyl-N-methylethanolamine N-methyltransferase: GBK02_15375.
Step 3: Phosphatidyl-N-dimethylethanolamine => Phosphatidylcholine. S-Adenosyl-L-methionine + Phosphatidyl-N-dimethylethanolamine <=> S-Adenosyl-L-homocysteine + Phosphatidylcholine (R01320, EC 2.1.1.71). Catalysed by phosphatidylethanolamine/phosphatidyl-N-methylethanolamine N-methyltransferase: GBK02_15375.

Phosphatidylethanolamine (PE) biosynthesis, PA => PS => PE (module M00093, complete in this genome):
Step 1: Phosphatidate => CDP-diacylglycerol. CTP + Phosphatidate <=> Diphosphate + CDP-diacylglycerol (R01799, EC 2.7.7.41). Catalysed by phosphatidate cytidylyltransferase: GBK02_09585.
Step 2: CDP-diacylglycerol => Phosphatidylserine. CDP-diacylglycerol + L-Serine <=> CMP + Phosphatidylserine (R01800, EC 2.7.8.8). Catalysed by CDP-diacylglycerol---serine O-phosphatidyltransferase: pssA (GBK02_06825).
Step 3: Phosphatidylserine => Phosphatidylethanolamine. Phosphatidylserine <=> Phosphatidylethanolamine + CO2 (R02055, EC 4.1.1.65). Catalysed by phosphatidylserine decarboxylase: psd (GBK02_08205).

Further reactions:
* 1,2-Diacyl-sn-glycerol => Phosphatidate. ATP + 1,2-Diacyl-sn-glycerol <=> ADP + Phosphatidate (R02240, EC 2.7.1.107). Catalysed by diacylglycerol kinase (ATP): GBK02_04285, GBK02_15675.
* Phosphatidylcholine => 2-Acyl-sn-glycero-3-phosphocholine. Phosphatidylcholine + H2O <=> 2-Acyl-sn-glycero-3-phosphocholine + Fatty acid (R01316, EC 3.1.1.32). Catalysed by cGAMP-activated phospholipase: GBK02_06095.
* sn-Glycero-3-phosphocholine => sn-Glycerol 3-phosphate + Choline. sn-Glycero-3-phosphocholine + H2O <=> Choline + sn-Glycerol 3-phosphate (R01030, EC 3.1.4.46). Catalysed by glycerophosphoryl diester phosphodiesterase: ugpQ (GBK02_05780).
* sn-Glycerol 3-phosphate <=> Glycerone phosphate. sn-Glycerol 3-phosphate + NAD+ <=> Glycerone phosphate + NADH + H+ (R00842, EC 1.1.1.94). Catalysed by glycerol-3-phosphate dehydrogenase (NAD(P)+): GBK02_05075.
* 1-Acyl-sn-glycerol 3-phosphate => Phosphatidate. Phosphatidate + CoA <=> 1-Acyl-sn-glycerol 3-phosphate + Acyl-CoA (R02241, EC 2.3.1.51). Catalysed by 1-acyl-sn-glycerol-3-phosphate acyltransferase: GBK02_15645.
* sn-Glycerol 3-phosphate <=> Glycerone phosphate. sn-Glycerol 3-phosphate + NADP+ <=> Glycerone phosphate + NADPH + H+ (R00844, EC 1.1.1.94). Catalysed by glycerol-3-phosphate dehydrogenase (NAD(P)+): GBK02_05075.
* sn-Glycerol 3-phosphate => CDP-glycerol. CTP + sn-Glycerol 3-phosphate <=> Diphosphate + CDP-glycerol (R00856, EC 2.7.7.39). Catalysed by glycerol-3-phosphate cytidylyltransferase: GBK02_11155.
* sn-Glycerol 3-phosphate => 1-Acyl-sn-glycerol 3-phosphate. Acyl phosphate + sn-Glycerol 3-phosphate <=> 1-Acyl-sn-glycerol 3-phosphate + Orthophosphate (R12241, EC 2.3.1.275). Catalysed by acyl phosphate:glycerol-3-phosphate acyltransferase: plsY (GBK02_04690).
* Phosphatidylserine => 2-Acyl-sn-glycero-3-phosphoserine. Phosphatidylserine + H2O <=> 2-Acyl-sn-glycero-3-phosphoserine + Fatty acid (R04034, EC 3.1.1.32). Catalysed by cGAMP-activated phospholipase: GBK02_06095.
* sn-Glycero-3-phosphoethanolamine => Ethanolamine + sn-Glycerol 3-phosphate. sn-Glycero-3-phosphoethanolamine + H2O <=> Ethanolamine + sn-Glycerol 3-phosphate (R01470, EC 3.1.4.46). Catalysed by glycerophosphoryl diester phosphodiesterase: ugpQ.
* Phosphatidylethanolamine => 2-Acyl-sn-glycero-3-phosphoethanolamine. Phosphatidylethanolamine + H2O <=> 2-Acyl-sn-glycero-3-phosphoethanolamine + Fatty acid (R02054, EC 3.1.1.32). Catalysed by cGAMP-activated phospholipase: GBK02_06095.
* CDP-diacylglycerol => Phosphatidylglycerophosphate. CDP-diacylglycerol + sn-Glycerol 3-phosphate <=> CMP + Phosphatidylglycerophosphate (R01801, EC 2.7.8.5). Catalysed by CDP-diacylglycerol---glycerol-3-phosphate 3-phosphatidyltransferase: pgsA (GBK02_10220).
* Phosphatidylglycerol => Cardiolipin. 2 Phosphatidylglycerol <=> Cardiolipin + Glycerol (R07390, EC 2.7.8.-). Catalysed by cardiolipin synthase A/B: clsB (GBK02_00025).

Other genes on the map:
* GBK02_16575: phosphatidylglycerophosphatase

Modules complete in this genome:
* Phosphatidylcholine (PC) biosynthesis, PE => PC (M00091)
* Phosphatidylethanolamine (PE) biosynthesis, PA => PS => PE (M00093)
